One subsystem of SRR9206371.asm1 (Gibbons-Lab/2021_microbiome_course_data), a genome-scale metabolic model of an organism or community that the file does not name: 23 reactions and 26 genes.
The model file names no subsystems; reactions are grouped by the subsystem or pathway that their identifiers have in BiGG, VMH, KEGG or MetaCyc, so a group may be only a fragment of its pathway.

1. Calcium transport via ABC system, EC 3.6.3.8
   ATP [cytosol] + Calcium [extracellular space] + H2O [cytosol] => ADP [cytosol] + Calcium [cytosol] + H+ [cytosol] + Phosphate [cytosol]
   Genes: k141_26_9

2. Cytochrome oxidase bd (ubiquinol-8: 2 protons)
   2 H+ [cytosol] + 0.5 O2 [cytosol] + Ubiquinol-8 [cytosol] => H2O [cytosol] + 2 H+ [extracellular space] + Ubiquinone-8 [cytosol]
   Genes: k141_26_78 or k141_29_70

3. Cytochrome oxidase bd (ubiquinol-8: 2 protons) (periplasm)
   2 H+ [cytosol] + 0.5 O2 [cytosol] + Ubiquinol-8 [cytosol] => H2O [cytosol] + 2 H+ [periplasm] + Ubiquinone-8 [cytosol]
   Genes: k141_26_78 or (k141_26_77 and k141_26_78)

4. Glycerol-3-phosphate dehydrogenase (ubiquinone-8)
   Glycerol 3-phosphate + Ubiquinone-8 => Dihydroxyacetone phosphate + Ubiquinol-8  (cytosol)
   Genes: k141_71_75

5. Hydrogenase (ubiquinone-8: 2 protons) (periplasm)
   Hydrogen [cytosol] + 2 H+ [cytosol] + Ubiquinone-8 [cytosol] => 2 H+ [periplasm] + Ubiquinol-8 [cytosol]
   Genes: k141_62_378

6. L-Lactate dehydrogenase (ubiquinone), EC 1.1.2.3
   L-Lactate + Ubiquinone-8 => Pyruvate + Ubiquinol-8  (cytosol)
   Genes: k141_9_24 and k141_9_25

7. NADH dehydrogenase (ubiquinone-8 & 3 protons) (periplasm), EC 1.6.5.3
   4 H+ [cytosol] + NADH [cytosol] + Ubiquinone-8 [cytosol] => 3 H+ [periplasm] + NAD+ [cytosol] + Ubiquinol-8 [cytosol]
   Genes: (k141_62_377 and k141_62_378 and k141_62_380 and k141_62_383 and k141_62_384 and k141_62_386) or (k141_62_377 and k141_62_378 and k141_62_379 and k141_62_380 and k141_62_382 and k141_62_383 and k141_62_384) or (k141_62_377 and k141_62_378 and k141_62_379 and k141_62_380 and k141_62_382 and k141_62_383 and k141_62_384 and k141_62_386)

8. NADH dehydrogenase (demethylmenaquinone-8 & 3 protons) (periplasm), EC 1.6.5.3
   2-Demethylmenaquinone 8 [cytosol] + 4 H+ [cytosol] + NADH [cytosol] => 2-Demethylmenaquinol 8 [cytosol] + 3 H+ [periplasm] + NAD+ [cytosol]
   Genes: (k141_62_377 and k141_62_378 and k141_62_379 and k141_62_380 and k141_62_382 and k141_62_383 and k141_62_384) or (k141_62_377 and k141_62_378 and k141_62_379 and k141_62_380 and k141_62_382 and k141_62_383 and k141_62_384 and k141_62_386)

9. NADH dehydrogenase (ubiquinone-8 )
   H+ + NADH + Ubiquinone-8 => NAD+ + Ubiquinol-8  (cytosol)
   Genes: k141_62_386 or (k141_62_378 and k141_62_379 and k141_62_380 and k141_62_382 and k141_62_383 and k141_62_384 and k141_62_385)

10. NADH dehydrogenase (demethylmenaquinone-8 & 0 protons)
   2-Demethylmenaquinone 8 + H+ + NADH => 2-Demethylmenaquinol 8 + NAD+  (cytosol)
   Genes: (k141_62_377 and k141_62_378 and k141_62_379 and k141_62_380 and k141_62_384) or (k141_62_378 and k141_62_379 and k141_62_380 and k141_62_382 and k141_62_383 and k141_62_384 and k141_62_385)

11. NAD transhydrogenase, EC 1.6.1.1, 1.6.1.2, 1.6.1.3
   NAD+ + NADPH => NADH + NADP+  (cytosol)
   Genes: k141_46_4

12. Quinol monooxygenase (Ubiquinol-8)
   2 O2 + Ubiquinol-8 => 2 H+ + 2 Superoxide anion + Ubiquinone-8  (cytosol)

13. Succinate dehyrdogenase
   FADH2 + Ubiquinone-8 => FAD + Ubiquinol-8  (cytosol)
   Genes: k141_29_155

14. Succinate dehydrogenase (irreversible)
   Ubiquinone-8 + Succinate => Fumarate + Ubiquinol-8  (cytosol)
   Genes: k141_62_296 or (k141_26_117 and k141_62_296)

15. NAD(P) transhydrogenase (periplasm), EC 1.6.1.1
   2 H+ [periplasm] + NADH [cytosol] + NADP+ [cytosol] => 2 H+ [cytosol] + NAD+ [cytosol] + NADPH [cytosol]
   Genes: k141_46_4

16. Thioredoxin reductase (NADPH), EC 1.6.4.5, 1.8.1.9
   H+ + NADPH + Oxidized thioredoxin => NADP+ + Reduced thioredoxin  (cytosol)
   Genes: k141_29_197 or k141_48_36 or k141_62_257 or k141_62_40 or (k141_48_36 and k141_62_257)

17. Cytochrome oxidase bd (menaquinol-8: 2 protons) (periplasm)
   2 H+ [cytosol] + Menaquinol 8 [cytosol] + 0.5 O2 [cytosol] => H2O [cytosol] + 2 H+ [periplasm] + Menaquinone 8 [cytosol]
   Genes: (k141_26_77 and k141_26_78) or (k141_26_77 and k141_26_78 and k141_70_35)

18. Glycerol-3-phosphate dehydrogenase (menaquinone-8)
   Glycerol 3-phosphate + Menaquinone 8 => Dihydroxyacetone phosphate + Menaquinol 8  (cytosol)
   Genes: k141_71_75

19. Quinol monooxygenase (menaquinol 8)
   Menaquinol 8 + 2 O2 => 2 H+ + Menaquinone 8 + 2 Superoxide anion  (cytosol)

20. L-Lactate dehydrogenase (menaquinone), EC 1.1.2.3
   L-Lactate + Menaquinone 8 => Menaquinol 8 + Pyruvate  (cytosol)
   Genes: k141_9_24 and k141_9_25

21. NADH dehydrogenase (menaquinone-8 & 0 protons)
   H+ + Menaquinone 8 + NADH => Menaquinol 8 + NAD+  (cytosol)
   Genes: (k141_62_377 and k141_62_378 and k141_62_379 and k141_62_380 and k141_62_384) or (k141_62_378 and k141_62_379 and k141_62_380 and k141_62_382 and k141_62_383 and k141_62_384 and k141_62_385)

22. NADH dehydrogenase (menaquinone-8 & 3 protons) (periplasm), EC 1.6.5.3
   4 H+ [cytosol] + Menaquinone 8 [cytosol] + NADH [cytosol] => 3 H+ [periplasm] + Menaquinol 8 [cytosol] + NAD+ [cytosol]
   Genes: (k141_62_377 and k141_62_378 and k141_62_379 and k141_62_380 and k141_62_382 and k141_62_383 and k141_62_384) or (k141_62_377 and k141_62_378 and k141_62_379 and k141_62_380 and k141_62_382 and k141_62_383 and k141_62_384 and k141_62_386)

23. NADPH Quinone Reductase (Menaquinone-8)
   H+ + Menaquinone 8 + NADPH => Menaquinol 8 + NADP+  (cytosol)
   Genes: k141_7_8

Genes: k141_26_9, k141_26_78, k141_29_70, k141_26_77, k141_70_35, k141_71_75, k141_62_378, k141_9_24, k141_9_25, k141_62_377, k141_62_379, k141_62_380, k141_62_384, k141_62_382, k141_62_383, k141_62_385, k141_62_386, k141_7_8, k141_46_4, k141_29_155, k141_62_296, k141_26_117, k141_29_197, k141_48_36, k141_62_257, k141_62_40

Subsystem: Oxidative Phosphorylation